One subsystem of 156 (SBRG/bigg_models), a genome-scale metabolic model of an organism or community that the file does not name: 26 reactions and 22 genes.

1. Phosphoribosylaminoimidazole carboxylase (mutase rxn), EC 5.4.99.18
   5-amino-1-(5-phospho-D-ribosyl)imidazole-4-carboxylate ⇌ 5-phosphoribosyl-5-carboxyaminoimidazole  (cytosol)
   Genes: LF82_1777

2. Aspartate carbamoyltransferase, EC 2.1.3.2
   L-Aspartate + Carbamoyl phosphate → H+ + N-Carbamoyl-L-aspartate + Phosphate  (cytosol)
   Genes: (LF82_1798 and LF82_1791) or LF82_1791

3. Dihydroorotase, EC 3.5.2.3
   (S)-Dihydroorotate + H2O ⇌ H+ + N-Carbamoyl-L-aspartate  (cytosol)
   Genes: LF82_1792

4. CTP synthase (glutamine), EC 6.3.4.2
   UTP + ATP + L-Glutamine + H2O → 2 H+ + CTP + ADP + L-Glutamate + Phosphate  (cytosol)
   Genes: LF82_1796

5. Dihydoorotic acid dehydrogenase (quinone8)
   (S)-Dihydroorotate + Ubiquinone-8 → Orotate + Ubiquinol-8  (cytosol)
   Genes: LF82_1793

6. Orotate phosphoribosyltransferase, EC 2.4.2.10
   Diphosphate + Orotidine 5'-phosphate ⇌ 5-Phospho-alpha-D-ribose 1-diphosphate + Orotate  (cytosol)
   Genes: LF82_1794

7. Glutamine phosphoribosyldiphosphate amidotransferase, EC 2.4.2.14
   5-Phospho-alpha-D-ribose 1-diphosphate + H2O + L-Glutamine → Diphosphate + L-Glutamate + 5-Phospho-beta-D-ribosylamine  (cytosol)
   Genes: LF82_1778

8. Phosphoribosylglycinamide synthase, EC 6.3.4.13
   Glycine + ATP + 5-Phospho-beta-D-ribosylamine ⇌ Phosphate + N1-(5-Phospho-D-ribosyl)glycinamide + ADP + H+  (cytosol)
   Genes: LF82_1776

9. Phosphoribosylglycinamide formyltransferase, EC 2.1.2.2
   N1-(5-Phospho-D-ribosyl)glycinamide + 10-Formyltetrahydrofolate ⇌ H+ + N2-Formyl-N1-(5-phospho-D-ribosyl)glycinamide + 5,6,7,8-Tetrahydrofolate  (cytosol)
   Genes: LF82_1783

10. Phosphoribosylformylglycinamidine synthase, EC 6.3.5.3
   ATP + N2-Formyl-N1-(5-phospho-D-ribosyl)glycinamide + H2O + L-Glutamine → Phosphate + 2-(Formamido)-N1-(5-phospho-D-ribosyl)acetamidine + L-Glutamate + H+ + ADP  (cytosol)
   Genes: LF82_1781

11. Phosphoribosylaminoimidazole synthase, EC 6.3.3.1
   ATP + 2-(Formamido)-N1-(5-phospho-D-ribosyl)acetamidine → 5-amino-1-(5-phospho-D-ribosyl)imidazole + 2 H+ + ADP + Phosphate  (cytosol)
   Genes: LF82_1782

12. Phosphoribosylaminoimidazole carboxylase, EC 6.3.4.18
   5-amino-1-(5-phospho-D-ribosyl)imidazole + ATP + Bicarbonate → Phosphate + ADP + 5-phosphoribosyl-5-carboxyaminoimidazole + H+  (cytosol)
   Genes: LF82_1780

13. Phosphoribosylaminoimidazolecarboxamide formyltransferase, EC 2.1.2.3
   5-Amino-1-(5-Phospho-D-ribosyl)imidazole-4-carboxamide + 10-Formyltetrahydrofolate ⇌ 5,6,7,8-Tetrahydrofolate + 5-Formamido-1-(5-phospho-D-ribosyl)imidazole-4-carboxamide  (cytosol)
   Genes: LF82_1779

14. IMP cyclohydrolase, EC 2.1.2.3, 3.5.4.10
   IMP + H2O ⇌ 5-Formamido-1-(5-phospho-D-ribosyl)imidazole-4-carboxamide  (cytosol)
   Genes: LF82_1779

15. GAR transformylase-T, EC 2.1.2, 2.1.2.-
   Formate + N1-(5-Phospho-D-ribosyl)glycinamide + ATP → N2-Formyl-N1-(5-phospho-D-ribosyl)glycinamide + H+ + ADP + Phosphate  (cytosol)
   Genes: LF82_1785

16. Dihydroorotic acid (menaquinone-8)
   Menaquinone 8 + (S)-Dihydroorotate → Menaquinol 8 + Orotate  (cytosol)
   Genes: LF82_1793

17. Orotidine-5'-phosphate decarboxylase, EC 4.1.1.23
   H+ + Orotidine 5'-phosphate → UMP + CO2  (cytosol)
   Genes: LF82_1795

18. Phosphoribosylaminoimidazolesuccinocarboxamide synthase, EC 6.3.2.6
   L-Aspartate + ATP + 5-amino-1-(5-phospho-D-ribosyl)imidazole-4-carboxylate → Phosphate + (S)-2-[5-Amino-1-(5-phospho-D-ribosyl)imidazole-4-carboxamido]succinate + ADP + H+  (cytosol)
   Genes: LF82_1775

19. Adenylosuccinate lyase, EC 4.3.2.2
   (S)-2-[5-Amino-1-(5-phospho-D-ribosyl)imidazole-4-carboxamido]succinate ⇌ 5-Amino-1-(5-Phospho-D-ribosyl)imidazole-4-carboxamide + Fumarate  (cytosol)
   Genes: LF82_1774

20. Adenylsuccinate lyase, EC 4.3.2.2
   N6-(1,2-Dicarboxyethyl)-AMP ⇌ Fumarate + AMP  (cytosol)
   Genes: LF82_1774

21. Fumarate dependent DHORD, EC 1.3.98.1
   Fumarate + (S)-Dihydroorotate → Orotate + Succinate  (cytosol)

22. PRASCS
   L-Aspartate + ATP + 5-amino-1-(5-phospho-D-ribosyl)imidazole-4-carboxylate ⇌ Phosphate + H+ + (S)-2-[5-Amino-1-(5-phospho-D-ribosyl)imidazole-4-carboxamido]succinate + ADP  (cytosol)
   Genes: LF82_1775

23. Adenylosuccinate synthase, EC 6.3.4.4
   L-Aspartate + GTP + IMP → Phosphate + GDP + N6-(1,2-Dicarboxyethyl)-AMP + 2 H+  (cytosol)
   Genes: LF82_1773

24. GMP reductase, EC 1.7.1.7
   NADPH + 2 H+ + GMP → Ammonium + IMP + NADP+  (cytosol)
   Genes: LF82_0955

25. IMP dehydrogenase, EC 1.1.1.205
   NAD+ + IMP + H2O → NADH + Xanthosine 5'-phosphate + H+  (cytosol)
   Genes: LF82_0954

26. GMP synthase, EC 6.3.5.2
   ATP + L-Glutamine + H2O + Xanthosine 5'-phosphate → AMP + 2 H+ + Diphosphate + GMP + L-Glutamate  (cytosol)
   Genes: LF82_0953

Subsystem: Purine and Pyrimidine Biosynthesis